Purine metabolism in an organism or community that the file does not name
Subsystem of Model Exported from COBRA Toolbox (emilpaulitz/PCM), a genome-scale metabolic model of an organism or community that the file does not name. It holds 47 reactions and 91 genes.

reaction | equation | compartment | EC | gene rule | PMID
1-(5'-phosphoribosyl)-5-amino-4-(N-succinocarboxamide)-imidazole AMP-lyase | (2S)-2-[5-amino-1-(5-O-phosphonato-beta-D-ribosyl)imidazole-4-carboxamido]succinate → Fumarate + 5-amino-1-(5-phospho-D-ribosyl)imidazole-4-carboxamide | chloroplast | 4.3.2.2 | LOC100193777 | -
ATP:dAMP phosphotransferase | Adenosine 5-triphosphate + dAMP ⇌ Adenosine 5-diphosphate + dADP | chloroplast | 2.7.4.3 | LOC100280768 or LOC100281242 or LOC100382527 | -
ATP:AMP phosphotransferase | Adenosine 5-triphosphate + Adenosine 5-monophosphate ⇌ 2 Adenosine 5-diphosphate | chloroplast | 2.7.4.3 | LOC100280768 or LOC100281242 or LOC100382527 | -
ATP:nucleoside-diphosphate phosphotransferase | Adenosine 5-triphosphate + H+, proton + NDP ⇌ Adenosine 5-diphosphate + Nucleoside triphosphate | chloroplast | 2.7.4.6 | LOC100283790 | -
ATP:IDP phosphotransferase | Adenosine 5-triphosphate + H+, proton + IDP ⇌ Adenosine 5-diphosphate + ITP | chloroplast | 2.7.4.6 | LOC100283790 | -
ATP:dIDP phosphotransferase | Adenosine 5-triphosphate + H+, proton + dIDP ⇌ Adenosine 5-diphosphate + dITP | chloroplast | 2.7.4.6 | LOC100283790 | -
ATP:GMP phosphotransferase | Adenosine 5-triphosphate + GMP ⇌ Adenosine 5-diphosphate + Guanosine diphosphate + 2 H+, proton | chloroplast | 2.7.4.8 | - | -
1-(5-phospho-D-ribosyl)-5-amino-4-imidazolecarboxylate carboxy-lyase | H+, proton + 5-amino-1-(5-phosphonato-D-ribosyl)imidazolium-4-carboxylate ⇌ CO2, carbon dioxide + 5-Aminoimidazole ribonucleotide | chloroplast | 4.1.1.21 | LOC100501865 | -
ATP:adenylylsulfate 3'-phosphotransferase | Adenosine 5-triphosphate + 3 H+, proton + Adenosine 5-phosphosulfate → Adenosine 5-diphosphate + 3'-Phosphoadenylyl sulfate | chloroplast | 2.7.1.25 | LOC100193315 | -
ATP:dGDP phosphotransferase | Adenosine 5-triphosphate + H+, proton + dGDP → Adenosine 5-diphosphate + dGTP | chloroplast | 2.7.4.6 | LOC100283790 | -
D-Ribose 1,5-phosphomutase | alpha-D-Ribose 1-phosphate ⇌ 2 H+, proton + D-Ribose 5-phosphate | chloroplast | 5.4.2.2 | lcl_NC_050098.1_prot_XP_008675355.1_5382 | -
IMP:NAD+ oxidoreductase | H2O, water + Nicotinamide adenine dinucleotide + H+, proton + Inosine 5-Monophosphate ⇌ Nicotinamide adenine dinucleotide - reduced + Xanthosine 5'-phosphate | chloroplast | 1.1.1.205 | lcl_NC_050099.1_prot_NP_001339103.1_4153 or lcl_NC_050099.1_prot_XP_020407124.1_4152 | -
xanthosine-5'-phosphate:L-glutamine amido-ligase (AMP-forming) | H2O, water + Adenosine 5-triphosphate + Glutamine + Xanthosine 5'-phosphate → Diphosphate, Pyrophosphate + Adenosine 5-monophosphate + Glutamate + 2 H+, proton + GMP | chloroplast | 6.3.5.2 | lcl_NC_050099.1_prot_NP_001132055.1_3097 or lcl_NC_050100.1_prot_NP_001141795.1_5478 or lcl_NC_050100.1_prot_XP_008681505.1_5479 | -
adenosine 5'-monophosphate phosphohydrolase | H2O, water + Adenosine 5-monophosphate → Orthophosphate + Adenosine | chloroplast | 3.1.3.5 | lcl_NC_050103.1_prot_NP_001131882.1_244 or lcl_NC_050103.1_prot_XP_035817179.1_245 or lcl_NC_050103.1_prot_XP_035817180.1_246 or lcl_NC_050103.1_prot_XP_035817181.1_243 | -
ATP:adenosine 5'-phosphotransferase | Adenosine 5-triphosphate + Adenosine → Adenosine 5-diphosphate + Adenosine 5-monophosphate + H+, proton | chloroplast | 2.7.1.20 | lcl_NC_050096.1_prot_NP_001141360.1_3249 or lcl_NC_050098.1_prot_NP_001148411.1_1060 or lcl_NC_050103.1_prot_NP_001131950.2_298 or lcl_NC_050104.1_prot_NP_001131901.1_86 | -
AMP aminohydrolase | H2O, water + Adenosine 5-monophosphate + H+, proton → Ammonia + Inosine 5-Monophosphate | chloroplast | 3.5.4.17, 3.5.4.6 | Potri.006G102000 or Potri.016G119300 or Potri.010G034800 | -
IMP 1,2-hydrolase (decyclizing) | H2O, water + Inosine 5-Monophosphate ⇌ 5-Formamidoimidazole-4-carboxamide ribotide | chloroplast | 3.5.4.10 | LOC103641146 or LOC103645947 or lcl_NC_050097.1_prot_XP_008668894.1_761 or lcl_NC_050105.1_prot_NP_001340018.1_1137 or lcl_NC_050105.1_prot_XP_008662737.1_1136 or lcl_NC_050105.1_prot_XP_008662739.1_1138 or lcl_NC_050105.1_prot_XP_020401164.1_1139 | -
IMP_L-Aspartate ligase | Guanosine triphosphate + Aspartate + Inosine 5-Monophosphate → Orthophosphate + Guanosine diphosphate + 2 H+, proton + adenylo-succinate | chloroplast | 6.3.4.4 | LOC542334 | -
adenosine aminohydrolase | H2O, water + H+, proton + Adenosine → Ammonia + Inosine | chloroplast | 3.5.4.4 | Potri.011G000100 | -
inosine:phosphate alpha-D-ribosyltransferase | Orthophosphate + 2 H+, proton + Inosine → alpha-D-Ribose 1-phosphate + Hypoxanthine | chloroplast | 2.4.2.1 | Potri.001G272700 or Potri.015G038800 or Potri.006G095000 or Potri.005G239900 or Potri.003G126800 or Potri.012G047600 or Potri.001G464400 or Potri.002G167800 or Potri.016G107300 or Potri.009G040200 or Potri.001G104600 or Potri.003G125400 or Potri.016G109300 or Potri.001G272800 or Potri.001G106100 or Potri.011G162500 or Potri.016G033200 or Potri.001G246900 or Potri.009G067200 or Potri.014G094900 or Potri.002G021800 or Potri.009G067100 or Potri.006G035400 | -
adenosine:phosphate alpha-D-ribosyltransferase | Orthophosphate + 2 H+, proton + Adenosine ⇌ Adenine + alpha-D-Ribose 1-phosphate | chloroplast | 2.4.2.1 | Potri.001G272700 or Potri.015G038800 or Potri.006G095000 or Potri.005G239900 or Potri.003G126800 or Potri.012G047600 or Potri.001G464400 or Potri.002G167800 or Potri.016G107300 or Potri.009G040200 or Potri.001G104600 or Potri.003G125400 or Potri.016G109300 or Potri.001G272800 or Potri.001G106100 or Potri.011G162500 or Potri.016G033200 or Potri.001G246900 or Potri.009G067200 or Potri.014G094900 or Potri.002G021800 or Potri.009G067100 or Potri.006G035400 | -
inosine ribohydrolase | H2O, water + Inosine → D-Ribose + Hypoxanthine | chloroplast | 3.2.2.1, 3.2.2.2 | Potri.007G144600 or Potri.013G028500 or Potri.010G027000 or Potri.008G197400 or Potri.008G197500 | -
(S)-ureidoglycolate amidohydrolase (decarboxylating) | H2O, water + 2 H+, proton + (S)-Ureidoglycolate → CO2, carbon dioxide + 2 Ammonia + Glyoxylate | chloroplast | 3.5.1.116 | Potri.010G076100 | -
guanosine:phosphate alpha-D-ribosyltransferase | Orthophosphate + 2 H+, proton + Guanosine → alpha-D-Ribose 1-phosphate + Guanine | chloroplast | 2.4.2.1, 2.4.2.15 | Potri.001G272700 or Potri.015G038800 or Potri.006G095000 or Potri.005G239900 or Potri.003G126800 or Potri.012G047600 or Potri.001G464400 or Potri.002G167800 or Potri.016G107300 or Potri.009G040200 or Potri.001G104600 or Potri.003G125400 or Potri.016G109300 or Potri.001G272800 or Potri.001G106100 or Potri.011G162500 or Potri.016G033200 or Potri.001G246900 or Potri.009G067200 or Potri.014G094900 or Potri.002G021800 or Potri.009G067100 or Potri.006G035400 | -
allantoate amidinohydrolase (decarboxylating) | H2O, water + H+, proton + Allantoate → CO2, carbon dioxide + Ammonia + (S)-Ureidoglycine | chloroplast | 3.5.3.9 | Potri.001G160100 | -
ureidoglycine aminohydrolase; | H2O, water + H+, proton + (S)-Ureidoglycine → Ammonia + (S)-Ureidoglycolate | chloroplast | 3.5.3.26 | Potri.001G150800 or Potri.003G083600 | -
(S)-ureidoglycolate urea-lyase (glyoxylate-forming) | (S)-Ureidoglycolate → Glyoxylate + Urea | chloroplast | 4.3.2.3 | lcl_NC_050096.1_prot_NP_001150136.1_8278 or lcl_NC_050096.1_prot_NP_001352888.1_6998 or lcl_NC_050096.1_prot_XP_008666834.1_6999 | -
ATP:guanosine 5'-phosphotransferase | Adenosine 5-triphosphate + H+, proton + Guanosine → Adenosine 5-diphosphate + GMP | chloroplast | 2.7.1.73 | - | -
guanosine 5'-monophosphate phosphohydrolase | H2O, water + GMP → Orthophosphate + 2 H+, proton + Guanosine | chloroplast | 3.1.3.5 | lcl_NC_050103.1_prot_NP_001131882.1_244 or lcl_NC_050103.1_prot_XP_035817179.1_245 or lcl_NC_050103.1_prot_XP_035817180.1_246 or lcl_NC_050103.1_prot_XP_035817181.1_243 | -
N6-(1,2-dicarboxyethyl)AMP AMP-lyase (fumarate-forming) | adenylo-succinate → Adenosine 5-monophosphate + Fumarate | chloroplast | 4.3.2.2 | LOC100193777 | -
ATP:GDP phosphotransferase | Adenosine 5-triphosphate + Guanosine diphosphate → Adenosine 5-diphosphate + Guanosine triphosphate | chloroplast | 2.7.4.6 | LOC100283790 | -
inosine 5'-monophosphate phosphohydrolase | H2O, water + Inosine 5-Monophosphate → Orthophosphate + Inosine | chloroplast | 3.1.3.5, 3.1.3.99 | lcl_NC_050103.1_prot_NP_001131882.1_244 or lcl_NC_050103.1_prot_XP_035817179.1_245 or lcl_NC_050103.1_prot_XP_035817180.1_246 or lcl_NC_050103.1_prot_XP_035817181.1_243 | -
5-phosphoribosylamine:diphosphate phospho-alpha-D-ribosyltransferase (glutamate-amidating) | Diphosphate, Pyrophosphate + Glutamate + 5-phospho-beta-D-ribosylaminium ⇌ H2O, water + Glutamine + 5-Phosphoribosyl 1-pyrophosphate | chloroplast | 2.4.2.14 | LOC100281060 | -
ATP pyrophosphohydrolase | H2O, water + Adenosine 5-triphosphate → Diphosphate, Pyrophosphate + Adenosine 5-monophosphate + H+, proton | chloroplast | - | - | -
ADP-ribose ribophosphohydrolase | H2O, water + ADP-ribose → Adenosine 5-monophosphate + 4 H+, proton + D-Ribose 5-phosphate | chloroplast | 3.6.1.13, 3.6.1.21, 3.6.1.53 | LOC100277024 | -
rxn01375 | H2O, water + ADP-ribose → Adenosine 5-monophosphate + 2 H+, proton + alpha-D-Ribose 1-phosphate | chloroplast | 3.6.1.21 | LOC100277024 | -
P1,P3-bis(5'-adenosyl)-triphosphate adenylohydrolase | H2O, water + P1,P3-Bis(5'-adenosyl) triphosphate → Adenosine 5-diphosphate + Adenosine 5-monophosphate + 2 H+, proton | chloroplast | 3.6.1.29 | lcl_NC_050105.1_prot_NP_001141322.1_563 or lcl_NC_050105.1_prot_XP_008661603.1_561 or lcl_NC_050105.1_prot_XP_020400524.1_562 | -
adenosine 3',5'-phosphate 5'-nucleotidohydrolase | H2O, water + 3',5'-Cyclic AMP → Adenosine 5-monophosphate + 2 H+, proton | chloroplast | 3.1.4.17, 3.1.4.53 | lcl_NC_050102.1_prot_NP_001136933.1_2573 or lcl_NC_050102.1_prot_XP_008650999.1_2574 or lcl_NC_050102.1_prot_XP_008651000.1_2572 or lcl_NC_050102.1_prot_XP_008651001.1_2575 or lcl_NC_050102.1_prot_XP_008651002.1_2576 or lcl_NC_050102.1_prot_XP_008651003.1_2577 or lcl_NC_050102.1_prot_XP_008651004.1_2578 | -
guanosine-3',5'-bis(diphosphate) 3'-diphosphohydrolase | H2O, water + Guanosine 3',5'-bis(diphosphate) → Diphosphate, Pyrophosphate + Guanosine diphosphate + H+, proton | chloroplast | 3.1.7.2 | lcl_NC_050097.1_prot_XP_020404096.1_4358 or lcl_NC_050097.1_prot_XP_023157442.1_4359 or lcl_NC_050099.1_prot_XP_008678994.1_3005 or lcl_NC_050099.1_prot_XP_008678995.1_3004 or lcl_NC_050102.1_prot_XP_008652778.1_2290 | -
P1,P4-bis(5'-guanosyl)-tetraphosphate guanylylhydrolase | H2O, water + P1,P4-Bis(5'-guanosyl) tetraphosphate → Guanosine triphosphate + 4 H+, proton + GMP | chloroplast | 3.6.1.17 | lcl_NC_050105.1_prot_XP_023156998.1_3952 | -
xanthosine 5'-phosphate phosphohydrolase | H2O, water + Xanthosine 5'-phosphate → Orthophosphate + 2 H+, proton + Xanthosine | chloroplast | 3.1.3.5 | lcl_NC_050103.1_prot_NP_001131882.1_244 or lcl_NC_050103.1_prot_XP_035817179.1_245 or lcl_NC_050103.1_prot_XP_035817180.1_246 or lcl_NC_050103.1_prot_XP_035817181.1_243 | -
(S)-allantoin amidohydrolase | H2O, water + (S)-Allantoin → Allantoate | chloroplast | 3.5.2.5 | Potri.004G041800 or Potri.011G051100 | -
allantoate amidinohydrolase | H2O, water + Allantoate → Urea + (S)-Ureidoglycolate | chloroplast | 3.5.3.4 | - | -
xanthosine-5'-phosphate:ammonia ligase (AMP-forming) | Adenosine 5-triphosphate + Ammonia + Xanthosine 5'-phosphate → Diphosphate, Pyrophosphate + Adenosine 5-monophosphate + 2 H+, proton + GMP | chloroplast | 6.3.5.2 | - | -
ATP:dADP phosphotransferase | Adenosine 5-triphosphate + dADP → Adenosine 5-diphosphate + dATP | chloroplast | 2.7.4.6 | LOC100283790 | -
formate:N1-(5-phospho-beta-D-ribosyl)glycinamide ligase (ADP-forming) | Adenosine 5-triphosphate + Formate + 5-phosphoribosylglycineamide → Adenosine 5-diphosphate + Orthophosphate + H+, proton + 5-phosphoribosyl-formylglycinamide | chloroplast | 6.3.1.21 | lcl_NC_050097.1_prot_NP_001140394.1_2299 | -
5-carboxyamino-1-(5-phospho-D-ribosyl)imidazole carboxymutase | 5-Carboxyamino-1-(5-phospho-D-ribosyl)imidazole → 2 H+, proton + 5-amino-1-(5-phosphonato-D-ribosyl)imidazolium-4-carboxylate | chloroplast | 5.4.99.18 | lcl_NC_050098.1_prot_NP_001183435.1_253 or lcl_NC_050101.1_prot_XP_008649468.1_3039 | -